Glyoxylate Metabolism in an organism or community that the file does not name
Subsystem of lane821s003040_bin.1.o (franciscozorrilla/soil_auxo), a genome-scale metabolic model of an organism or community that the file does not name. It holds 3 reactions and 2 genes.
The model file names no subsystems; reactions are grouped by the subsystem or pathway that their identifiers have in BiGG, VMH, KEGG or MetaCyc, so a group may be only a fragment of its pathway.

reaction | equation | compartment | EC | gene rule | PMID
GLYCK: Glycerate kinase | ATP + (R)-Glycerate -> 3-Phospho-D-glycerate + ADP + H+ | cytosol | 2.7.1.31 | k141_118_flag_0_multi_1301_7908_len_149416_8 | -
GLYCLTDx: Glycolate dehydrogenase (NAD) | Glyoxylate + H+ + NADH -> Glycolate + NAD+ | cytosol | 1.1.1.26, 1.1.1.29, 1.1.1.79 | k141_93_flag_0_multi_827_7126_len_178939_76 | -
GLYCLTDy: Glycolate dehydrogenase (NADP) | Glyoxylate + H+ + NADPH -> Glycolate + NADP+ | cytosol | 1.1.1.79 | k141_93_flag_0_multi_827_7126_len_178939_76 | -

Genes: k141_118_flag_0_multi_1301_7908_len_149416_8, k141_93_flag_0_multi_827_7126_len_178939_76